One subsystem of output_orthofinder_from_ec042 (PaulineGHG/aucomana), a genome-scale metabolic model of an organism or community that the file does not name: 10 reactions and 15 genes.

1. fumarate hydratase class I, anaerobic
   (S)-malate <-> H2O + fumarate  (cytosol)
   Genes: (c2003) or (c2004) or (c5127)

2. fumarate reductase
   an electron-transfer quinone + succinate <-> an electron-transfer quinol + fumarate  (cytosol)
   Genes: (c5241) or (c5242)

3. NAD-dependent malic enzyme
   (S)-malate + NAD+ <-> oxaloacetate + NADH + H+  (cytosol)
   Genes: (c3991) or (c1912)

4. citrate synthase
   acetyl-CoA + H2O + oxaloacetate -> citrate + CoA + H+  (cytosol)
   Genes: c0796

5. aconitate hydratase 1 (citrate hydro-lyase 1)
   citrate <-> cis-aconitate + H2O  (cytosol)
   Genes: (c0848) or (c1745) or (c0147)

6. cis-aconitate hydratase
   cis-aconitate + H2O <-> D-threo-isocitrate  (cytosol)
   Genes: (c0848) or (c1745) or (c0147)

7. isocitrate dehydrogenase [NADP]
   D-threo-isocitrate + NADP+ <-> 2-oxoglutarate + CO2 + NADPH  (cytosol)
   Genes: c1517

8. methylaspartate mutase E chain
   (2S, 3S)-3-methylaspartate <-> L-glutamate  (cytosol)
   Genes: c4976

9. methylmalonyl-CoA mutase
   (R)-methylmalonyl-CoA <-> succinyl-CoA  (cytosol)
   Genes: c3498

10. succinyl-CoA synthetase beta chain
   succinate + CoA + ATP <-> succinyl-CoA + ADP + phosphate  (cytosol)
   Genes: c0805

Subsystem: methylaspartate cycle